adenine and adenosine salvage II in an organism or community that the file does not name
Subsystem of ecoli (jotech/gapseq), a genome-scale metabolic model of an organism or community that the file does not name. It holds 6 reactions and 7 genes.

reaction | equation | compartment | EC | gene rule | PMID
Adenosine ribohydrolase | H2O + Adenosine -> Adenine + D-Ribose | cytosol | 3.2.2.1 | NP_414571.1 or NP_415184.1 or NP_416014.4 or NP_416667.1 | -
AMP:diphosphate phospho-D-ribosyltransferase | Adenine + PRPP -> PPi + H+ + AMP | cytosol | 2.4.2.7 | NP_414667.4 or NP_414773.1 or NP_415002.1 | -
Adenosine ribohydrolase | H2O + Adenosine <-> Adenine + beta-D-Ribofuranose | cytosol | 3.2.2.1 | NP_414571.1 or NP_415184.1 or NP_416014.4 or NP_416667.1 | -
GMP:diphosphate 5-phospho-alpha-D-ribosyltransferase | PRPP + Guanine -> PPi + H+ + GMP | cytosol | 2.4.2.7 | NP_414667.4 or NP_414773.1 or NP_415002.1 | -
1-(5'-Phosphoribosyl)-5-amino-4-imidazolecarboxamide:pyrophosphate phosphoribosyltransferase | PRPP + 5-Amino-4-imidazolecarboxyamide -> PPi + H+ + AICAR | cytosol | 2.4.2.7 | NP_415002.1 | -
adenine phosphoribosyltransferase | PPi + H+ + AICAR <-> PRPP + C04051 | cytosol | 2.4.2.7 | NP_415002.1 | -

Genes: NP_414667.4, NP_414773.1, NP_415002.1, NP_414571.1, NP_415184.1, NP_416014.4, NP_416667.1